One subsystem of Path2Models BMID000000141259, a genome-scale metabolic model of Alicycliphilus denitrificans (strain DSM 14773 / CIP 107495 / K601): 16 reactions and 31 genes.
The model assigns no subsystems; reactions are grouped by the KEGG pathway of their KEGG reaction, so a group may be only a fragment of its pathway. Arrows are two-way because the pipeline did not curate directions.

reaction | equation | compartment | EC | gene rule | PMID
Succinate-semialdehyde:NADP+ oxidoreductase | 2 H(+) + succinate(2-) + NADPH <=> 4-oxobutanoate + H2O + NADP(+) | intracellular | 1.2.1.16, 1.2.1.79 | Alide2_1705 or Alide2_3777 | -
Succinate-semialdehyde:NAD+ oxidoreductase | 2 H(+) + NADH(2-) + succinate(2-) <=> 4-oxobutanoate + H2O + NAD(+) | intracellular | 1.2.1.16, 1.2.1.24 | Alide2_1705 or Alide2_3777 or MetaCyc_GHU6_1727_MONOMER | -
3,4-dihydroxyphenylethyleneglycol:NAD+ oxidoreductase | 3,4-dihydroxyphenylethyleneglycol + NAD(+) <=> H(+) + NADH(2-) + 3,4-dihydroxymandelaldehyde | intracellular | 1.1.1.1 | Alide2_0971 or Alide2_2545 or Alide2_4294 | -
4-hydroxy-2-oxo-heptandioate succinate semialdehyde-lyase (pyruvate-forming) | 4-oxobutanoate + pyruvate <=> 4-hydroxy-2-ketopimelate | intracellular | 4.1.2.-, 4.1.2.n4 | Alide2_0517 or Alide2_1704 or Alide2_2501 | -
R04895 | 2-oxohept-3-enedioate + H2O <=> 4-hydroxy-2-ketopimelate | intracellular | 4.2.1.- | Alide2_0518 | -
R04131 | H2O + 2-Oxohept-3-enedioate <=> 4-hydroxy-2-ketopimelate | intracellular | 4.2.1.- | Alide2_0518 | -
3-Maleylpyruvate cis-trans-isomerase | 3-maleylpyruvate <=> 3-fumarylpyruvate | intracellular | 5.2.1.2, 5.2.1.4 | Alide2_3127 | -
3-fumarylpyruvate fumarylhydrolase | H2O + 3-fumarylpyruvate <=> H(+) + pyruvate + fumarate(2-) | intracellular | 3.7.1.-, 3.7.1.20, 3.7.1.5 | Alide2_2451 | -
4-fumarylacetoacetate fumarylhydrolase | H2O + 4-fumarylacetoacetate(2-) <=> H(+) + acetoacetate + fumarate(2-) | intracellular | 3.7.1.2 | Alide2_0476 or Alide2_3126 or MetaCyc_GHU6_481_MONOMER or MetaCyc_GHU6_2482_MONOMER or MetaCyc_GHU6_3161_MONOMER or MetaCyc_GHU6_3242_MONOMER | -
L-tyrosine:pyruvate aminotransferase | pyruvate + L-tyrosine zwitterion <=> 3-(4-hydroxyphenyl)pyruvate + L-alanine zwitterion | intracellular | 2.6.1.58 | Alide2_0833 or Alide2_1202 or Alide2_2394 or Alide2_3161 or Alide2_3677 | -
4-Hydroxyphenylpyruvate:oxygen oxidoreductase (hydroxylating,decarboxylating) | CO(2) + homogentisate <=> 3-(4-hydroxyphenyl)pyruvate + dioxygen | intracellular | 1.13.11.27 | Alide2_0591 or MetaCyc_GHU6_596_MONOMER | -
L-tyrosine:2-oxoglutarate aminotransferase | 2-oxoglutarate + L-tyrosine zwitterion <=> 3-(4-hydroxyphenyl)pyruvate + L-glutamate | intracellular | 2.6.1.1, 2.6.1.5, 2.6.1.57, 2.6.1.9 | Alide2_3161 or Alide2_0833 or Alide2_1202 or Alide2_3677 or Alide2_2394 or MetaCyc_GHU6_2423_MONOMER or MetaCyc_GHU6_1186_MONOMER | -
L-Tyrosine:oxygen oxidoreductase (deaminating) | H(+) + H2O + dioxygen + L-tyrosine zwitterion <=> H(+) + NH4(+) + 3-(4-hydroxyphenyl)pyruvate + hydrogen peroxide | intracellular | 1.4.3.2 | Alide2_0833 or Alide2_1202 or Alide2_2394 or Alide2_3161 or Alide2_3677 | -
Homogentisate:oxygen 1,2-oxidoreductase (decyclizing) | H(+) + 4-maleylacetoacetate <=> homogentisate + dioxygen | intracellular | 1.13.11.5 | - | -
4-Maleylacetoacetate cis-trans-isomerase | 4-maleylacetoacetate <=> 4-fumarylacetoacetate(2-) | intracellular | 5.2.1.2 | Alide2_2452 or MetaCyc_GHU6_2483_MONOMER or MetaCyc_GHU6_3162_MONOMER | -
5-Carboxymethyl-2-hydroxymuconate delta2,delta4-2-oxo,delta3-isomerase | (3E)-5-oxopent-3-ene-1,2,5-tricarboxylate <=> 5-Carboxy-2-oxohept-3-enedioate | intracellular | 5.3.3.10 | Alide2_1014 | -

Subsystem: Tyrosine metabolism